AGORA2 Acinetobacter baumannii Naval 2: Glyoxylate and dicarboxylate metabolism
Organism: Acinetobacter baumannii Naval 2
14 reactions and 17 genes.

reaction | equation | compartment | EC | gene rule | PMID
FORAMD: formamidase | Formamide + Water => Formate + Ammonium | cytosol | 3.5.1.49 | - | -
FDH: Formate Dehydrogenase | Formate + Nicotinamide adenine dinucleotide => Carbon dioxide + Nicotinamide adenine dinucleotide - reduced | cytosol | 1.2.1.2 | ACINNAV2_RS08435 or ACINNAV2_RS08440 | -
GLFRDO: glu-L[c]:ferredoxin oxidoreductase (transaminating) | Oxidized ferredoxin + 2 L-glutamate <=> 2-Oxoglutarate + Reduced ferredoxin + L-glutamine | cytosol | 1.4.7.1 | 903922.3.3026_5.peg | -
GLXS: Glyoxylate synthase, reversible | Coenzyme A + proton + L-malate <=> Acetyl-CoA + glyoxylate + Water | cytosol | 2.3.3.9 | 903922.3.2720_45.peg | -
GLXO1: Glyoxylate Oxidase | glyoxylate + Water + Nicotinamide adenine dinucleotide => 2 proton + Nicotinamide adenine dinucleotide - reduced + oxalate(2-) | cytosol | - | ACINNAV2_RS21110 or ACINNAV2_RS11005 or ACINNAV2_RS14605 or ACINNAV2_RS09195 or ACINNAV2_RS21660 or ACINNAV2_RS15400 or ACINNAV2_RS13310 | -
GLYCLTDx: Glycolate dehydrogenase (NAD) | glyoxylate + proton + Nicotinamide adenine dinucleotide - reduced => glycolate + Nicotinamide adenine dinucleotide | cytosol | 1.1.1.26 | ACINNAV2_RS23600 and ACINNAV2_RS23600 | -
GLYCLTDy: Glycolate Dehydrogenase (NADP) | glyoxylate + proton + Nicotinamide adenine dinucleotide phosphate - reduced => glycolate + Nicotinamide adenine dinucleotide phosphate | cytosol | 1.1.1.79 | ACINNAV2_RS23600 and ACINNAV2_RS23600 | -
HPYRI: hydroxypyruvate isomerase | 3-hydroxypyruvate <=> 2-Hydroxy-3-oxopropanoate | cytosol | 5.3.1.22 | ACINNAV2_RS09740 | -
TRSAR: tartronate semialdehyde reductase irreversible | 2-Hydroxy-3-oxopropanoate + proton + Nicotinamide adenine dinucleotide - reduced => D-glycerate + Nicotinamide adenine dinucleotide | cytosol | - | ACINNAV2_RS06205 | -
TARCGLYL: (R,R)-tartrate carboxy-lyase (D-glycerate-forming) | proton + L-tartrate <=> Carbon dioxide + D-glycerate | cytosol | 4.1.1.73 | ACINNAV2_RS16720 and ACINNAV2_RS16720 | -
TRSARry: tartronate semialdehyde reductase, NADP | 2-Hydroxy-3-oxopropanoate + proton + Nicotinamide adenine dinucleotide phosphate - reduced <=> D-glycerate + Nicotinamide adenine dinucleotide phosphate | cytosol | 1.1.1.60 | ACINNAV2_RS06205 | -
PGLYCP: Phosphoglycolate Phosphatase | 2-phosphonatoglycolate(3-) + Water => glycolate + hydrogenphosphate | cytosol | 3.1.3.18 | ACINNAV2_RS22525 or ACINNAV2_RS16845 | -
TARTRDH: tartrate dehydrogenase | Nicotinamide adenine dinucleotide + L-tartrate <=> proton + Nicotinamide adenine dinucleotide - reduced + Oxaloglycolate | cytosol | 1.1.1.93 | ACINNAV2_RS16720 and ACINNAV2_RS16720 | -
TARTRDH2: meso-Tartaric acid:NAD+ oxidoreductase | Nicotinamide adenine dinucleotide + meso-Tartrate <=> proton + Nicotinamide adenine dinucleotide - reduced + Oxaloglycolate | cytosol | 1.1.1.93 | ACINNAV2_RS16720 and ACINNAV2_RS16720 | -